# D-beta-hydroxybutyrate dehydrogenase, mitochondrial (gene BDH1, UniProt Q02338, HMDBP00540, locus 3q29); also called 3-hydroxybutyrate dehydrogenase, BDH (part 10 of 10)

Organism: Homo sapiens

## Associated metabolites
PC(PGF2alpha/20:0); PC(PGF2alpha/20:1(11Z)); PC(PGF2alpha/20:2(11Z,14Z)); PC(PGF2alpha/20:3(5Z,8Z,11Z)); PC(PGF2alpha/20:3(8Z,11Z,14Z)); PC(PGF2alpha/20:4(5Z,8Z,11Z,14Z)); PC(PGF2alpha/20:4(8Z,11Z,14Z,17Z)); PC(PGF2alpha/20:5(5Z,8Z,11Z,14Z,17Z)); PC(PGF2alpha/22:0); PC(PGF2alpha/22:1(13Z)); PC(PGF2alpha/22:2(13Z,16Z)); PC(PGF2alpha/22:3(10Z,13Z,16Z)); PC(PGF2alpha/22:4(7Z,10Z,13Z,16Z)); PC(PGF2alpha/22:5(4Z,7Z,10Z,13Z,16Z)); PC(PGF2alpha/22:5(7Z,10Z,13Z,16Z,19Z)); PC(PGF2alpha/22:6(4Z,7Z,10Z,13Z,16Z,19Z)); PC(PGF2alpha/24:0); PC(PGF2alpha/24:1(15Z)); PC(PGF2alpha/2:0); PC(PGF2alpha/DiMe(11,3)); PC(PGF2alpha/DiMe(11,5)); PC(PGF2alpha/DiMe(13,5)); PC(PGF2alpha/DiMe(9,3)); PC(PGF2alpha/DiMe(9,5)); PC(PGF2alpha/P-16:0); PC(PGF2alpha/P-18:0); PC(PGF2alpha/P-18:1(11Z)); PC(PGF2alpha/P-18:1(9Z)); PC(PGJ2/14:0); PC(PGJ2/14:1(9Z)); PC(PGJ2/15:0); PC(PGJ2/16:0); PC(PGJ2/16:1(9Z)); PC(PGJ2/17:0); PC(PGJ2/18:0); PC(PGJ2/18:1(11Z)); PC(PGJ2/18:1(9Z)); PC(PGJ2/18:2(9Z,12Z)); PC(PGJ2/18:3(6Z,9Z,12Z)); PC(PGJ2/18:3(9Z,12Z,15Z)); PC(PGJ2/18:4(6Z,9Z,12Z,15Z)); PC(PGJ2/20:0); PC(PGJ2/20:1(11Z)); PC(PGJ2/20:2(11Z,14Z)); PC(PGJ2/20:3(5Z,8Z,11Z)); PC(PGJ2/20:3(8Z,11Z,14Z)); PC(PGJ2/20:4(5Z,8Z,11Z,14Z)); PC(PGJ2/20:4(8Z,11Z,14Z,17Z)); PC(PGJ2/20:5(5Z,8Z,11Z,14Z,17Z)); PC(PGJ2/22:0); PC(PGJ2/22:1(13Z)); PC(PGJ2/22:2(13Z,16Z)); PC(PGJ2/22:3(10Z,13Z,16Z)); PC(PGJ2/22:4(7Z,10Z,13Z,16Z)); PC(PGJ2/22:5(4Z,7Z,10Z,13Z,16Z)); PC(PGJ2/22:5(7Z,10Z,13Z,16Z,19Z)); PC(PGJ2/22:6(4Z,7Z,10Z,13Z,16Z,19Z)); PC(PGJ2/24:0); PC(PGJ2/24:1(15Z)); PC(PGJ2/2:0); PC(PGJ2/DiMe(11,3)); PC(PGJ2/DiMe(11,5)); PC(PGJ2/DiMe(13,5)); PC(PGJ2/DiMe(9,3)); PC(PGJ2/DiMe(9,5)); PC(PGJ2/P-16:0); PC(PGJ2/P-18:0); PC(PGJ2/P-18:1(11Z)); PC(PGJ2/P-18:1(9Z)); PC(TXB2/14:0); PC(TXB2/14:1(9Z)); PC(TXB2/15:0); PC(TXB2/16:0); PC(TXB2/16:1(9Z)); PC(TXB2/17:0); PC(TXB2/18:0); PC(TXB2/18:1(11Z)); PC(TXB2/18:1(9Z)); PC(TXB2/18:2(9Z,12Z)); PC(TXB2/18:3(6Z,9Z,12Z)); PC(TXB2/18:3(9Z,12Z,15Z)); PC(TXB2/18:4(6Z,9Z,12Z,15Z)); PC(TXB2/20:0); PC(TXB2/20:1(11Z)); PC(TXB2/20:2(11Z,14Z)); PC(TXB2/20:3(5Z,8Z,11Z)); PC(TXB2/20:3(8Z,11Z,14Z)); PC(TXB2/20:4(5Z,8Z,11Z,14Z)); PC(TXB2/20:4(8Z,11Z,14Z,17Z)); PC(TXB2/20:5(5Z,8Z,11Z,14Z,17Z)); PC(TXB2/22:0); PC(TXB2/22:1(13Z)); PC(TXB2/22:2(13Z,16Z)); PC(TXB2/22:3(10Z,13Z,16Z)); PC(TXB2/22:4(7Z,10Z,13Z,16Z)); PC(TXB2/22:5(4Z,7Z,10Z,13Z,16Z)); PC(TXB2/22:5(7Z,10Z,13Z,16Z,19Z)); PC(TXB2/22:6(4Z,7Z,10Z,13Z,16Z,19Z)); PC(TXB2/24:0); PC(TXB2/24:1(15Z)); PC(TXB2/2:0); PC(TXB2/DiMe(11,3)); PC(TXB2/DiMe(11,5)); PC(TXB2/DiMe(13,5)); PC(TXB2/DiMe(9,3)); PC(TXB2/DiMe(9,5)); PC(TXB2/P-16:0); PC(TXB2/P-18:0); PC(TXB2/P-18:1(11Z)); PC(TXB2/P-18:1(9Z))

## Pathways
Butanoate metabolism (map00650); Ketone Body Metabolism (SMP00071); Succinyl CoA: 3-ketoacid CoA transferase deficiency (SMP00569); Synthesis and degradation of ketone bodies (map00072)

## Gene Ontology
Biological process: ketone body biosynthetic process; cellular lipid metabolic process; brain development; response to estradiol stimulus; response to corticosterone stimulus; response to toxin; response to growth hormone stimulus; ketone body catabolic process; response to insulin stimulus; response to nutrient; response to ethanol; response to drug; liver development; adipose tissue development; response to cadmium ion; response to starvation
Cellular component: mitochondrial inner membrane; nucleus; mitochondrial matrix
Function: oxidoreductase activity; catalytic activity; binding
Molecular function: phospholipid binding; 3-hydroxybutyrate dehydrogenase activity; nucleotide binding
Process: oxidation reduction; metabolic process

## References
PMID 15489334, PMID 1639787